NAD metabolism in Bacillus atrophaeus UCMB 5137
Subsystem of AGORA2 Bacillus atrophaeus UCMB 5137, a genome-scale metabolic model of Bacillus atrophaeus UCMB 5137, version 2.01. It holds 17 reactions and 25 genes.

reaction | equation | compartment | EC | gene rule | PMID
L-aspartate oxidase | L-aspartate + H2O + O2 -> Hydrogen peroxide + Ammonium + Oxaloacetate | cytosol | 1.4.3.16 | D068_RS13710 or WP_010789364.1 | -
L-aspartate oxidase | L-aspartate + Fumarate -> H+ + Iminoaspartate + Succinate | cytosol | 1.4.3.16 | - | -
quinolinate synthase | Dihydroxyacetone phosphate + Iminoaspartate -> 2 H2O + phosphate + quinolinate(2-) | cytosol | 4.1.99.- | WP_010789362.1 or D068_RS13720 | -
Nicotinate-Nucleotide Diphosphorylase (Carboxylating) | 2 H+ + 5-Phospho-alpha-D-ribose 1-diphosphate + quinolinate(2-) -> CO2 + Nicotinate D-ribonucleotide + Diphosphate | cytosol | 2.4.2.19 | D068_RS13715 or (D068_RS08625 or WP_010789009.1) | -
Nicotinate-Nucleotide Adenylyltransferase | ATP + H+ + Nicotinate D-ribonucleotide -> Deamino-NAD+ + Diphosphate | cytosol | 2.7.7.1, 2.7.7.18 | D068_RS10425 or D068_RS10425 | -
NAD synthase (nh3) | ATP + Deamino-NAD+ + Ammonium -> AMP + H+ + NAD+ + Diphosphate | cytosol | 6.3.1.5, 6.3.5.1 | D068_RS11290 | -
Nicotinate-nucleotide dimethylbenzimidazole phosphoribosyltransferase | 5,6-Dimethylbenzimidazole + Nicotinate D-ribonucleotide -> N1-(5-Phospho-alpha-D-ribosyl)-5,6-dimethylbenzimidazole + H+ + Nicotinate | cytosol | 2.4.2.21 | - | -
NAPRTase | H+ + Nicotinate + 5-Phospho-alpha-D-ribose 1-diphosphate -> Nicotinate D-ribonucleotide + Diphosphate | cytosol | 2.4.2.11 | D068_RS14670 or WP_035175539.1 | -
Nicotinate D-Ribonucleotide Phosphohydrolase | H2O + Nicotinate D-ribonucleotide -> Nicotinate D-ribonucleoside + phosphate | cytosol | 3.1.3.-, 3.1.3.5 | D068_RS02775 or D068_RS02025 | -
nucleotide phosphatase | H+ + Nicotinate + alpha-D-Ribose 1-phosphate <-> Nicotinate D-ribonucleoside + phosphate | cytosol | 2.4.2.1 | (D068_RS10585 or D068_RS08270 or D068_RS09345) or (WP_003325759.1 or WP_010789114.1) | -
L-aspartate oxidase | L-aspartate + O2 -> Hydrogen peroxide + H+ + Iminoaspartate | cytosol | 1.4.3.16 | WP_010789364.1 or D068_RS13710 | -
NAD Kinase | ATP + NAD+ -> ADP + H+ + NADP+ | cytosol | 2.7.1.23 | AAHT65_RS13110 or AAHT65_RS00340 or D068_RS03980 | -
NAD kinase (dTTP) | dTTP + NAD+ -> dTDP + H+ + NADP+ | cytosol | 2.7.1.23 | D068_RS03980 or AAHT65_RS00340 or AAHT65_RS13110 | -
nicotinamide-nucleotide adenylyltransferase | ATP + H+ + NMN -> NAD+ + Diphosphate | cytosol | 2.7.7.1, 2.7.7.18 | D068_RS10425 | -
NMN phosphatase | ADP + H+ + NMN -> ATP + N-Ribosylnicotinamide | cytosol | 3.1.3.2 | D068_RS06560 | -
Purine-Nucleoside Phosphorylase | phosphate + N-Ribosylnicotinamide <-> H+ + Nicotinamide + alpha-D-Ribose 1-phosphate | cytosol | 2.4.2.-, 2.4.2.1 | (D068_RS10585 or D068_RS09345 or D068_RS08270) or (D068_RS09345 or AAHT65_RS07890) or (WP_003325759.1 or WP_010789114.1) | -
nicotinamidase | H2O + Nicotinamide -> Nicotinate + Ammonium | cytosol | 3.5.1.19 | D068_RS14675 or WP_010789793.1 | -